Path2Models BMID000000140654: genome-scale metabolic model of Methylobacterium extorquens (strain DSM 5838 / DM4)
Generated automatically from KEGG and MetaCyc with the SuBliMinaL Toolbox for the Path2Models project (PMID 24180668). The file also holds 2196 placeholder transport steps without genes, one for each metabolite, which are not listed.

The model has 2233 reactions, 4329 metabolites and 1988 genes. Metabolites by compartment: intracellular 2148, extracellular 2148, biomass 33.
The model assigns no subsystems; reactions are grouped by the KEGG pathway of their KEGG reaction, so a group may be only a fragment of its pathway. Arrows are two-way because the pipeline did not curate directions.

Subsystems (reactions, genes):
- Reactions with no subsystem: 892, 756
- Purine metabolism: 98, 146
- Porphyrin and chlorophyll metabolism: 73, 83
- Pyrimidine metabolism: 65, 72
- Arginine and proline metabolism: 54, 92
- Glyoxylate and dicarboxylate metabolism: 48, 107
- Fatty acid biosynthesis: 45, 25
- Pyruvate metabolism: 43, 76
- Glycolysis / Gluconeogenesis: 42, 65
- Glycine, serine and threonine metabolism: 42, 89
- Amino sugar and nucleotide sugar metabolism: 39, 55
- Methane metabolism: 37, 122
- Carbon fixation pathways in prokaryotes: 37, 87
- Cysteine and methionine metabolism: 36, 52
- Starch and sucrose metabolism: 32, 35
- Phenylalanine, tyrosine and tryptophan biosynthesis: 32, 40
- Alanine, aspartate and glutamate metabolism: 30, 60
- Glycerophospholipid metabolism: 29, 35
- Folate biosynthesis: 27, 27
- Citrate cycle (TCA cycle): 26, 35
- Butanoate metabolism: 26, 42
- One carbon pool by folate: 26, 24
- Aminoacyl-tRNA biosynthesis: 26, 58
- Pentose phosphate pathway: 25, 46
- Valine, leucine and isoleucine degradation: 24, 28
- Propanoate metabolism: 24, 33
- Fatty acid degradation: 24, 25
- Ubiquinone and other terpenoid-quinone biosynthesis: 24, 16
- Valine, leucine and isoleucine biosynthesis: 24, 25
- Carotenoid biosynthesis: 24, 12
- Nicotinate and nicotinamide metabolism: 23, 32
- Carbon fixation in photosynthetic organisms: 22, 42
- Glutathione metabolism: 20, 44
- Tyrosine metabolism: 20, 20
- Histidine metabolism: 20, 25
- Tryptophan metabolism: 19, 27
- Nitrogen metabolism: 19, 36
- Pantothenate and CoA biosynthesis: 19, 33
- Phenylalanine metabolism: 19, 25
- Terpenoid backbone biosynthesis: 18, 30
- Vitamin B6 metabolism: 18, 16
- Fructose and mannose metabolism: 17, 21
- Sulfur metabolism: 16, 35
- Lysine biosynthesis: 16, 27
- Biotin metabolism: 16, 22
- Riboflavin metabolism: 15, 24
- Fatty acid elongation: 14, 10
- Peptidoglycan biosynthesis: 14, 23
- Cyanoamino acid metabolism: 13, 18
- Biosynthesis of unsaturated fatty acids: 12, 19
- beta-Alanine metabolism: 12, 11
- Lipopolysaccharide biosynthesis: 12, 16
- Naphthalene degradation: 12, 9
- Thiamine metabolism: 12, 20
- Chlorocyclohexane and chlorobenzene degradation: 11, 6
- Dioxin degradation: 11, 7
- Selenocompound metabolism: 11, 15
- Chloroalkane and chloroalkene degradation: 10, 9
- alpha-Linolenic acid metabolism: 10, 9
- Galactose metabolism: 9, 14
- Aminobenzoate degradation: 9, 10
- Styrene degradation: 9, 13
- Glycerolipid metabolism: 9, 16
- Ascorbate and aldarate metabolism: 8, 9
- Lysine degradation: 8, 11
- Benzoate degradation: 8, 10
- Geraniol degradation: 8, 4
- C5-Branched dibasic acid metabolism: 8, 16
- Streptomycin biosynthesis: 8, 30
- Inositol phosphate metabolism: 7, 14
- D-Glutamine and D-glutamate metabolism: 7, 21
- Atrazine degradation: 6, 22
- Taurine and hypotaurine metabolism: 6, 23
- Steroid hormone biosynthesis: 6, 2
- Steroid degradation: 6, 1
- Polycyclic aromatic hydrocarbon degradation: 5, 4
- Xylene degradation: 5, 2
- Pentose and glucuronate interconversions: 4, 9
- Caprolactam degradation: 4, 8
- Polyketide sugar unit biosynthesis: 4, 17
- Toluene degradation: 4, 3
- Lipoic acid metabolism: 4, 2
- Synthesis and degradation of ketone bodies: 3, 6
- Glucosinolate biosynthesis: 3, 5
- Isoquinoline alkaloid biosynthesis: 3, 4
- Tropane, piperidine and pyridine alkaloid biosynthesis: 3, 9
- Phosphonate and phosphinate metabolism: 3, 3
- D-Arginine and D-ornithine metabolism: 3, 1
- D-Alanine metabolism: 3, 7
- Butirosin and neomycin biosynthesis: 3, 12
- Arachidonic acid metabolism: 3, 6
- Limonene and pinene degradation: 3, 3
- Sphingolipid metabolism: 3, 3
- Retinol metabolism: 3, 2
- Biosynthesis of siderophore group nonribosomal peptides: 3, 4
- Flavonoid biosynthesis: 3, 1
- Novobiocin biosynthesis: 2, 5
- Fluorobenzoate degradation: 2, 1
- Sesquiterpenoid and triterpenoid biosynthesis: 2, 2
- Primary bile acid biosynthesis: 2, 1
- Phenylpropanoid biosynthesis: 2, 1
- Benzoxazinoid biosynthesis: 1, 3
- Biosynthesis of vancomycin group antibiotics: 1, 7
- Tetracycline biosynthesis: 1, 4
- Aflatoxin biosynthesis: 1, 4
- Biosynthesis of type II polyketide products: 1, 4
- Zeatin biosynthesis: 1, 1
- Ethylbenzene degradation: 1, 1
- Penicillin and cephalosporin biosynthesis: 1, 1
- Biosynthesis of ansamycins: 1, 3
- Nitrotoluene degradation: 1, 3
- Linoleic acid metabolism: 1, 1

Biomass reaction BIOMASS_REACTION: glycine + L-tyrosine zwitterion + L-aspartate(1-) + L-lysinium(1+) + L-threonine zwitterion + L-isoleucine zwitterion + L-leucine zwitterion + L-valine zwitterion + L-argininium(1+) + L-asparagine zwitterion + glutamate(1-) + L-glutamine zwitterion + L-proline + L-histidine zwitterion + L-alanine zwitterion + L-serine + L-cysteine zwitterion + L-methionine zwitterion + L-phenylalanine + L-tryptophan zwitterion + AMP + GMP(3-) + CMP + UMP(2-) + dAMP + dGMP(2-) + dCMP(2-) + dTMP + glycogen + ATP => ADP + phosphate + biomass